Pathway: Valine, leucine and isoleucine biosynthesis - Staphylococcus aureus subsp. aureus JKD6159 (CA-MRSA)
KEGG pathway suj00290
Organism: Staphylococcus aureus subsp. aureus JKD6159 (CA-MRSA) (Prokaryotes > Bacteria > Bacilli > Staphylococcus)
Derived from the reference map by orthology, which does not show that the pathway is active here.
Class: Metabolism > Amino acid metabolism

Valine/isoleucine biosynthesis, pyruvate => valine / 2-oxobutanoate => isoleucine (module M00019, complete in this genome):
1. Pyruvate => (S)-2-Acetolactate. (S)-2-Acetolactate + CO2 <=> 2 Pyruvate (R00226, EC 2.2.1.6). Catalysed by acetolactate synthase I/II/III large subunit: ilvB (SAA6159_01967), alsS (SAA6159_02119); acetolactate synthase I/III small subunit: SAA6159_01968.
2. (S)-2-Acetolactate <=> 3-Hydroxy-3-methyl-2-oxobutanoic acid (R05071, EC 1.1.1.86). Catalysed by ketol-acid reductoisomerase: ilvC (SAA6159_01969).
3. 3-Hydroxy-3-methyl-2-oxobutanoic acid <=> (R)-2,3-Dihydroxy-3-methylbutanoate. (R)-2,3-Dihydroxy-3-methylbutanoate + NADP+ <=> 3-Hydroxy-3-methyl-2-oxobutanoic acid + NADPH + H+ (R04440, EC 1.1.1.86). Catalysed by ketol-acid reductoisomerase: ilvC.
* Alternative to steps 2-3: (S)-2-Acetolactate => (R)-2,3-Dihydroxy-3-methylbutanoate. (R)-2,3-Dihydroxy-3-methylbutanoate + NADP+ <=> (S)-2-Acetolactate + NADPH + H+ (R04439, EC 1.1.1.86). Catalysed by ketol-acid reductoisomerase: ilvC.
4. (R)-2,3-Dihydroxy-3-methylbutanoate => 3-Methyl-2-oxobutanoic acid. (R)-2,3-Dihydroxy-3-methylbutanoate <=> 3-Methyl-2-oxobutanoic acid + H2O (R04441, EC 4.2.1.9). Catalysed by dihydroxy-acid dehydratase: ilvD (SAA6159_01966).
5. 3-Methyl-2-oxobutanoic acid => L-Valine. L-Valine + 2-Oxoglutarate <=> 3-Methyl-2-oxobutanoic acid + L-Glutamate (R01214, EC 2.6.1.42). Catalysed by branched-chain amino acid aminotransferase: SAA6159_00508.
6. New starting compound: 2-Oxobutanoate => (S)-2-Aceto-2-hydroxybutanoate. Pyruvate + 2-Oxobutanoate <=> (S)-2-Aceto-2-hydroxybutanoate + CO2 (R08648, EC 2.2.1.6). Catalysed by acetolactate synthase I/II/III large subunit: ilvB, alsS; acetolactate synthase I/III small subunit: SAA6159_01968.
7. (S)-2-Aceto-2-hydroxybutanoate <=> (R)-3-Hydroxy-3-methyl-2-oxopentanoate (R05069, EC 1.1.1.86). Catalysed by ketol-acid reductoisomerase: ilvC.
8. (R)-3-Hydroxy-3-methyl-2-oxopentanoate <=> (R)-2,3-Dihydroxy-3-methylpentanoate. (R)-2,3-Dihydroxy-3-methylpentanoate + NADP+ <=> (R)-3-Hydroxy-3-methyl-2-oxopentanoate + NADPH + H+ (R05068, EC 1.1.1.86). Catalysed by ketol-acid reductoisomerase: ilvC.
9. (R)-2,3-Dihydroxy-3-methylpentanoate => (S)-3-Methyl-2-oxopentanoic acid. (R)-2,3-Dihydroxy-3-methylpentanoate <=> (S)-3-Methyl-2-oxopentanoic acid + H2O (R05070, EC 4.2.1.9). Catalysed by dihydroxy-acid dehydratase: ilvD.
10. (S)-3-Methyl-2-oxopentanoic acid => L-Isoleucine. L-Isoleucine + 2-Oxoglutarate <=> (S)-3-Methyl-2-oxopentanoic acid + L-Glutamate (R02199, EC 2.6.1.42). Catalysed by branched-chain amino acid aminotransferase: SAA6159_00508.

Leucine biosynthesis, 2-oxoisovalerate => 2-oxoisocaproate (module M00432, complete in this genome):
1. 3-Methyl-2-oxobutanoic acid + Acetyl-CoA => alpha-Isopropylmalate. alpha-Isopropylmalate + CoA <=> Acetyl-CoA + 3-Methyl-2-oxobutanoic acid + H2O (R01213, EC 2.3.3.13). Catalysed by 2-isopropylmalate synthase: SAA6159_01970.
2. alpha-Isopropylmalate <=> (2R,3S)-3-Isopropylmalate. alpha-Isopropylmalate <=> 2-Isopropylmaleate + H2O (R03968, EC 4.2.1.33). Catalysed by 3-isopropylmalate/(R)-2-methylmalate dehydratase large subunit: leuC (SAA6159_01972); 3-isopropylmalate/(R)-2-methylmalate dehydratase small subunit: leuD (SAA6159_01973). Then: (2R,3S)-3-Isopropylmalate <=> 2-Isopropylmaleate + H2O (R04001, EC 4.2.1.33). Catalysed by 3-isopropylmalate/(R)-2-methylmalate dehydratase large subunit: leuC; 3-isopropylmalate/(R)-2-methylmalate dehydratase small subunit: leuD.
3. (2R,3S)-3-Isopropylmalate => 4-Methyl-2-oxopentanoate. (2R,3S)-3-Isopropylmalate + NAD+ <=> (2S)-2-Isopropyl-3-oxosuccinate + NADH + H+ (R04426, EC 1.1.1.85). Catalysed by 3-isopropylmalate dehydrogenase: leuB (SAA6159_01971). Then: 4-Methyl-2-oxopentanoate + CO2 <=> (2S)-2-Isopropyl-3-oxosuccinate (R01652). Non-enzymatic.

Isoleucine biosynthesis, pyruvate => 2-oxobutanoate (module M00535, partly present):
1. Pyruvate => (R)-2-Methylmalate. Reaction R07399. No gene is listed for this step.
2. (R)-2-Methylmalate => 2-Methylmaleate. (R)-2-Methylmalate <=> 2-Methylmaleate + H2O (R03896, EC 4.2.1.35). Catalysed by 3-isopropylmalate/(R)-2-methylmalate dehydratase large subunit: leuC; 3-isopropylmalate/(R)-2-methylmalate dehydratase small subunit: leuD.
3. 2-Methylmaleate => D-erythro-3-Methylmalate. 2-Methylmaleate + H2O <=> D-erythro-3-Methylmalate (R03898, EC 4.2.1.35). Catalysed by 3-isopropylmalate/(R)-2-methylmalate dehydratase large subunit: leuC; 3-isopropylmalate/(R)-2-methylmalate dehydratase small subunit: leuD.
4. D-erythro-3-Methylmalate => 2-Oxobutanoate. 2-Oxobutanoate + CO2 + NADH + H+ <=> D-erythro-3-Methylmalate + NAD+ (R00994, EC 1.1.1.85). Catalysed by 3-isopropylmalate dehydrogenase: leuB.

Further reactions:
* L-Threonine => 2-Oxobutanoate. L-Threonine <=> 2-Oxobutanoate + Ammonia (R00996, EC 4.3.1.19). Catalysed by threonine dehydratase: tdcB (SAA6159_01303), ilvA (SAA6159_01974).
* L-Leucine <=> 4-Methyl-2-oxopentanoate. L-Leucine + 2-Oxoglutarate <=> 4-Methyl-2-oxopentanoate + L-Glutamate (R01090, EC 2.6.1.42). Catalysed by branched-chain amino acid aminotransferase: SAA6159_00508.

Compounds on the reference map, across all species:
Pyruvate; Acetyl-CoA; 2-Oxobutanoate; L-Leucine; 3-Methyl-2-oxobutanoic acid; L-Valine; L-Threonine; 4-Methyl-2-oxopentanoate; L-Isoleucine; (S)-3-Methyl-2-oxopentanoic acid; 2-Methylmaleate; alpha-Isopropylmalate; (R)-2-Methylmalate; 2-Isopropylmaleate; 3-Hydroxy-3-methyl-2-oxobutanoic acid; (2S)-2-Isopropyl-3-oxosuccinate; (R)-2,3-Dihydroxy-3-methylbutanoate; (2R,3S)-3-Isopropylmalate; (S)-2-Aceto-2-hydroxybutanoate; (R)-2,3-Dihydroxy-3-methylpentanoate; (S)-2-Acetolactate; D-erythro-3-Methylmalate; (R)-3-Hydroxy-3-methyl-2-oxopentanoate

Modules complete in this genome:
* Valine/isoleucine biosynthesis, pyruvate => valine / 2-oxobutanoate => isoleucine (M00019)
* Isoleucine biosynthesis, threonine => 2-oxobutanoate => isoleucine (M00570)
* Leucine biosynthesis, 2-oxoisovalerate => 2-oxoisocaproate (M00432)

Related pathways:
* Glycine, serine and threonine metabolism; Valine, leucine and isoleucine degradation; Pyruvate metabolism
